One subsystem of Path2Models BMID000000142119, a genome-scale metabolic model of Leptolyngbya sp. PCC 7376: 6 reactions and 4 genes.
The model assigns no subsystems; reactions are grouped by the KEGG pathway of their KEGG reaction, so a group may be only a fragment of its pathway. Arrows are two-way because the pipeline did not curate directions.

1. R07771, EC 2.7.7.63
   AMP + a [lipoyl-carrier protein] N6-lipoyl-L-lysine <-> lipoyl-AMP(1-) + apoprotein  (intracellular)
   Genes: Lepto7376_1433

2. ATP:lipoate adenylyltransferase, EC 2.7.7.63
   H(+) + lipoate + ATP <-> diphosphate(3-) + lipoyl-AMP(1-)  (intracellular)
   Genes: Lepto7376_1433

3. lipoyl-[acp]:protein N6-lipoyltransferase, EC 2.3.1.181
   holo-[acyl-carrier protein] + a [lipoyl-carrier protein] N6-lipoyl-L-lysine <-> Lipoyl-[acp] + apoprotein  (intracellular)
   Genes: Lepto7376_0944

4. octanoyl-[acp]:sulfur sulfurtransferase, EC 2.8.1.8
   2 5'-deoxyadenosine + 2 L-methionine zwitterion + Lipoyl-[acp] <-> 2 S-adenosyl-L-methionine + 2 a sulfur acceptor + octanoyl-[acyl-carrier protein]  (intracellular)
   Genes: Lepto7376_0238 or Lepto7376_1504

5. protein N6-(octanoyl)lysine:sulfur sulfurtransferase, EC 2.8.1.8
   2 5'-deoxyadenosine + 2 L-methionine zwitterion + a [lipoyl-carrier protein] N6-lipoyl-L-lysine <-> 2 S-adenosyl-L-methionine + Protein N6-(octanoyl)lysine + 2 a sulfur acceptor  (intracellular)
   Genes: Lepto7376_0238 or Lepto7376_1504

6. octanoyl-[acp]:protein N6-octanoyltransferase, EC 2.3.1.181
   apoprotein + octanoyl-[acyl-carrier protein] <-> Protein N6-(octanoyl)lysine + holo-[acyl-carrier protein]  (intracellular)
   Genes: Lepto7376_0944

Subsystem: Lipoic acid metabolism